One subsystem of Recon3_3 (opencobra/COBRA.papers), a genome-scale metabolic model of Homo sapiens: 13 reactions and 20 genes.
The model file names no subsystems; reactions are grouped by the subsystem or pathway that their identifiers have in BiGG, VMH, KEGG or MetaCyc, so a group may be only a fragment of its pathway.

1. D-Galactose:NADP+ 1-Oxidoreductase, EC 1.1.1.21
   H+ + NADPH + D-Galactose <=> NADP+ + Galactitol  (cytosol)
   Genes: AKR1B1 or AKR1A1 or AKR1A1
   Evidence: PMID 12704219

2. Ketohexokinase (D-Tagatose), EC 2.7.1.3
   ATP + D-Tagatose => H+ + ADP + D-Tagatose 1-Phosphate  (cytosol)
   Genes: KHK or KHK
   Evidence: PMID 2996495, 6284103, 6298387

3. D-Tagatose 1-Phosphate D-Glyceraldehyde-3-Phosphate-Lyase, EC 4.1.2.13
   D-Tagatose 1-Phosphate <=> Dihydroxyacetone Phosphate + D-Glyceraldehyde  (cytosol)
   Genes: ALDOB
   Evidence: PMID 2996495, 6284103, 6298387

4. Fructose-Bisphosphate Aldolase, EC 4.1.2.13
   D-Tagatofuranose 6-Phosphate <=> Dihydroxyacetone Phosphate + D-Glyceraldehyde  (cytosol)
   Genes: ALDOC or ALDOB or ALDOA

5. B-Galactosidase, Extracellular, EC 3.2.1.23
   H2O + Lactose => D-Glucose + D-Galactose  (extracellular space)
   Genes: LCT or GLB1
   Evidence: PMID 5774109
   Note: Some enzymes in this group hydrolyse a-L-arabinosides; some animal enzymes also hydrolyse b-D-fucosides and b-D-glucosides; cf. EC 3.2.1.108 lactase

6. B-Galactosidase, Lysosomal, EC 3.2.1.18
   H2O + Lactose => D-Galactose + D-Glucose  (lysosome)
   Genes: (CTSA and GLB1 and GALNS and NEU1) or (CTSA and GLB1)
   Evidence: PMID 11550799, 1755850, 1794986, 1953646, 2111707, 3143362, 39554, 7213753, 7575473, 8985184, 9020182, 9054950
   Note: Some enzymes in this group hydrolyse a-L-arabinosides; some animal enzymes also hydrolyse b-D-fucosides and b-D-glucosides; cf. EC 3.2.1.108 lactase

7. Sucrose Hydrolyzing Enxyme, Extracellular, EC 3.2.1.26
   H2O + Sucrose => D-Glucose + D-Fructose  (extracellular space)
   Genes: SI or MGAM
   Evidence: PMID 1560017, 3143729

8. UDPgalactose:D-Glucose 4-Beta-D-Galactosyltransferase, Golgi Apparatus, EC 2.4.1.22
   Uridine-5'-Diphosphate-D-Galactose + D-Glucose => H+ + Uridine Diphosphate + Lactose  (Golgi apparatus)
   Genes: (LALBA and B4GALT1) or B4GALT2 or B4GALT2
   Evidence: PMID 11419947

9. UTP-Glucose-1-Phosphate Uridylyltransferase, EC 2.7.7.9
   H+ + D-Glucose 1-Phosphate + Uridine-5'-TrIphosphate <=> Diphosphate + Uridine-5'-Diphosphate-Glucose  (cytosol)
   Genes: UGP2 or UGP2
   Evidence: PMID 9119383

10. Galactokinase, EC 2.7.1.6
   ATP + D-Galactose => H+ + ADP + (2R,3R,4S,5R,6R)-3,4,5-Trihydroxy-6-(Hydroxymethyl)Oxan-2-Yl Phosphate  (cytosol)
   Genes: GALK1 or GALK2 or GALK2
   Evidence: PMID 4371022
   Note: INVALID ECO TERM: IFH

11. Galactose-1-Phosphate Uridylyltransferase, EC 2.7.7.12
   H+ + Uridine-5'-TrIphosphate + (2R,3R,4S,5R,6R)-3,4,5-Trihydroxy-6-(Hydroxymethyl)Oxan-2-Yl Phosphate <=> Uridine-5'-Diphosphate-D-Galactose + Diphosphate  (cytosol)
   Genes: GALT or GALT or GALT
   Evidence: PMID 1427861

12. Lactose: (Acceptor) 3-Oxidoreductase, EC 1.1.99.13
   NAD+ + Lactose <=> H+ + 3-Ketolactose + NADH  (extracellular space)
   KEGG R01680

13. Ketohexokinase, EC 2.7.1.3
   ATP + D-Tagatose => H+ + ADP + D-Tagatofuranose 6-Phosphate  (cytosol)
   Genes: KHK

Genes: ALDOB, AKR1B1, AKR1A1, KHK, LCT, GLB1, CTSA, GALNS, NEU1, SI, MGAM, LALBA, B4GALT1, B4GALT2, UGP2, GALK1, GALK2, GALT, ALDOC, ALDOA

Subsystem: Galactose metabolism